A KEGG organism pathway
Organism: Histophilus somni 129PT (Prokaryotes > Bacteria > other Gammaproteobacteria > Histophilus)
Derived from the reference map by orthology, which does not show that the pathway is active here.

[Reaction sequence 1 (genes listed for only part of it)]
(1) D-Glucose 1-phosphate => UDP-glucose. UTP + D-Glucose 1-phosphate <=> Diphosphate + UDP-glucose (R00289, EC 2.7.7.9). Catalysed by UTP--glucose-1-phosphate uridylyltransferase: galU (HS_1117).
(2) UDP-glucose => Amylose. Reaction R00292. No gene is listed for this step.
(3) From the substrate of step 1: D-Glucose 1-phosphate => ADP-glucose. ATP + D-Glucose 1-phosphate <=> Diphosphate + ADP-glucose (R00948, EC 2.7.7.27). Catalysed by glucose-1-phosphate adenylyltransferase: glgC (HS_0887).
(4) ADP-glucose => Amylose. ADP-glucose + Amylose <=> ADP + Amylose (R02421, EC 2.4.1.21). Catalysed by starch synthase: glgA (HS_0886).
(5) Amylose <=> Starch (R02110, EC 2.4.1.18). Catalysed by 1,4-alpha-glucan branching enzyme: glgB (HS_0889).

[Further reactions]
* Starch => D-Glucose 1-phosphate. Starch + Orthophosphate <=> Amylose + D-Glucose 1-phosphate (R02111, EC 2.4.1.1). Catalysed by glycogen phosphorylase: glgP (HS_0885); 4-alpha-glucanotransferase: malQ (HS_0890); glycogen debranching enzyme: glgX (HS_0888).
* D-Glucose 6-phosphate <=> D-Fructose 6-phosphate (R00771, EC 5.3.1.9). Catalysed by glucose-6-phosphate isomerase: pgi (HS_0938).
* alpha,alpha-Trehalose => alpha,alpha'-Trehalose 6-phosphate. alpha,alpha-Trehalose + Protein N(pi)-phospho-L-histidine <=> alpha,alpha'-Trehalose 6-phosphate + Protein histidine (R02780, EC 2.7.1.201). Catalysed by sugar PTS system EIIA component: crr (HS_1096).
* Maltose => Maltose 6'-phosphate. Protein N(pi)-phospho-L-histidine + Maltose <=> Protein histidine + Maltose 6'-phosphate (R04111, EC 2.7.1.208). Catalysed by sugar PTS system EIIA component: crr.
* Maltose => D-Glucose + Amylose. Amylose + n D-Glucose <=> n Maltose (R05196, EC 2.4.1.25). Catalysed by 4-alpha-glucanotransferase: malQ.
* D-Fructose => D-Fructose 6-phosphate. ATP + D-Fructose <=> ADP + D-Fructose 6-phosphate (R00760, EC 2.7.1.4). Catalysed by fructokinase: HS_1253.

[Other genes on the map]
* uidA (HS_1330): beta-D-glucuronidase [K01195; EC 3.2.1.31]

Name of this pathway: Starch and sucrose metabolism - Histophilus somni 129PT
KEGG pathway hso00500
Class: Metabolism > Carbohydrate metabolism

[Modules complete in this genome]
* Glycogen biosynthesis, glucose-1P => glycogen/starch (M00854)
